Cardiolipin Biosynthesis CL(a-13:0/a-25:0/i-13:0/18:2(9Z,11Z)) (SMP0045060, PW045964)

Organism: Homo sapiens
Category: Disease

Steps
1. NADH + Dihydroxyacetone phosphate + Hydrogen Ion => NAD + Glycerol 3-phosphate; catalyst: Glycerol-3-phosphate dehydrogenase [NAD(+)], cytoplasmic (GPD1)
2. Anteisotridecanoyl-CoA + Glycerol 3-phosphate => Coenzyme A + LPA(a-13:0/0:0); catalyst: Glycerol-3-phosphate acyltransferase 1, mitochondrial (GPAM)
3. Anteisopentacosanoyl-CoA + LPA(a-13:0/0:0) => Coenzyme A + PA(a-13:0/a-25:0); catalyst: 1-acyl-sn-glycerol-3-phosphate acyltransferase epsilon (AGPAT5)
4. Cytidine triphosphate + PA(a-13:0/a-25:0) => CDP-DG(a-13:0/a-25:0) + Pyrophosphate; catalyst: Phosphatidate cytidylyltransferase 2 (CDS2); EC 2.7.7.41
5. CDP-DG(a-13:0/a-25:0) + Glycerol 3-phosphate => PGP(a-13:0/a-25:0) + Cytidine monophosphate; catalyst: CDP-diacylglycerol--glycerol-3-phosphate 3-phosphatidyltransferase, mitochondrial (PGS1); EC 2.7.8.5
6. PGP(a-13:0/a-25:0) + Water => PG(a-13:0/a-25:0) + Phosphate; catalyst: Phosphatidylglycerophosphatase and protein-tyrosine phosphatase 1 (PTPMT1)
7. PG(a-13:0/a-25:0) + CDP-DG(i-13:0/18:2(9Z,11Z)) => Cytidine monophosphate + CL(a-13:0/a-25:0/i-13:0/18:2(9Z,11Z)); catalyst: Cardiolipin synthase (CRLS1)

Linked pathways
Glycolysis via Dihydroxyacetone phosphate

Proteins
Phosphatidate cytidylyltransferase 2 (CDS2, O95674); Cardiolipin synthase (CRLS1, Q9UJA2); CDP-diacylglycerol--glycerol-3-phosphate 3-phosphatidyltransferase, mitochondrial (PGS1, Q32NB8); Glycerol-3-phosphate acyltransferase 1, mitochondrial (GPAM, Q9HCL2); Glycerol-3-phosphate dehydrogenase [NAD(+)], cytoplasmic (GPD1, P21695); Phosphatidylglycerophosphatase and protein-tyrosine phosphatase 1 (PTPMT1, Q8WUK0); 1-acyl-sn-glycerol-3-phosphate acyltransferase epsilon (AGPAT5, Q9NUQ2)

Metabolites
Anteisopentacosanoyl-CoA; Anteisotridecanoyl-CoA; CDP-DG(a-13:0/a-25:0); CDP-DG(i-13:0/18:2(9Z,11Z)); CL(a-13:0/a-25:0/i-13:0/18:2(9Z,11Z)); Coenzyme A; Cytidine monophosphate; Cytidine triphosphate; Dihydroxyacetone phosphate; Glycerol 3-phosphate; Hydrogen Ion; LPA(a-13:0/0:0); NAD; NADH; PA(a-13:0/a-25:0); PG(a-13:0/a-25:0); PGP(a-13:0/a-25:0); Phosphate; Pyrophosphate; Water

Description
Cardiolipin (CL) is an important component of the inner mitochondrial membrane where it constitutes about 20% of the total lipid composition. It is essential for the optimal function of numerous enzymes that are involved in mitochondrial energy metabolism. (Wikipedia) Cardiolipin biosynthesis occurs mainly in the mitochondria, but there also exists an alternative synthesis route for CDP-diacylglycerol that takes place in the endoplasmic reticulum. This second route may supplement this pathway. All membrane-localized enzymes are coloured dark green in the image. First, dihydroxyacetone phosphate (or glycerone phosphate) from glycolysis is used by the cytosolic enzyme glycerol-3-phosphate dehydrogenase [NAD(+)] to synthesize sn-glycerol 3-phosphate. Second, the mitochondrial outer membrane enzyme glycerol-3-phosphate acyltransferase esterifies an acyl-group to the sn-1 position of sn-glycerol 3-phosphate to form 1-acyl-sn-glycerol 3-phosphate (lysophosphatidic acid or LPA). Third, the enzyme 1-acyl-sn-glycerol-3-phosphate acyltransferase converts LPA into phosphatidic acid (PA or 1,2-diacyl-sn-glycerol 3-phosphate) by esterifying an acyl-group to the sn-2 position of the glycerol backbone. PA is then transferred to the inner mitochondrial membrane to continue cardiolipin synthesis. Fourth, magnesium-dependent phosphatidate cytidylyltransferase catalyzes the conversion of PA into CDP-diacylglycerol. Fifth, CDP-diacylglycerol--glycerol-3-phosphate 3-phosphatidyltransferase synthesizes phosphatidylglycerophosphate (PGP). Sixth, phosphatidylglycerophosphatase and protein-tyrosine phosphatase dephosphorylates PGP to form phosphatidylglycerol (PG). Last, cardiolipin synthase catalyzes the synthesis of cardiolipin by transferring a phosphatidyl group from a second CDP-diacylglycerol to PG. It requires a divalent metal cation cofactor. Newly synthesized cardiolipins undergo remodeling, a process carried out by the enzyme tafazzin. A mutated tafazzin gene disrupts this post-synthetic remodeling and causes Barth syndrome (BTHS), an X-linked human disease (PMID: 16973164). BTHS patients seem to lack acyl specificity and consequently, many potential cardiolipin species can exist (PMID: 16226238).

References
PMID 16678169, PMID 21173190, PMID 22409430, PMID 18238778, PMID 16460752, PMID 24549054, PMID 7772607, PMID 14702039, PMID 17974005